iEZ475 (AndrasHartmann/OptPipe): Threonine and Lysine Metabolism
Organism: an organism or community that the file does not name
13 reactions and 13 genes.

- ATP C10H12N5O13P3 + L-Aspartate => ADP C10H12N5O10P2 + 4-Phospho-L-aspartate in the cytoplasm. lysC, encoded by lysC.
- NADPH + 4-Phospho-L-aspartate => 2 H+ + Phosphate + NADP+ + L-Aspartate 4-semialdehyde in the cytoplasm. asd, encoded by asd.
- Pyruvate + L-Aspartate 4-semialdehyde => 2 H2O + 2,3-Dihydrodipicolinate in the cytoplasm. dapA, encoded by dapA.
- H+ + NADPH + 2,3-Dihydrodipicolinate => NADP+ + 2,3,4,5-Tetrahydrodipicolinate in the cytoplasm. dapB, encoded by dapB.
- H2O + Succinyl-CoA + 2,3,4,5-Tetrahydrodipicolinate => CoA + N-Succinyl-2-L-amino-6-oxoheptanedioate in the cytoplasm. dapD, encoded by dapD.
- L-Glutamate + N-Succinyl-2-L-amino-6-oxoheptanedioate => 2-Oxoglutarate + N-Succinyl-LL-2,6-diaminoheptanedioate in the cytoplasm. dapC, encoded by dapC.
- H2O + N-Succinyl-LL-2,6-diaminoheptanedioate => suc + LL-2,6-Diaminoheptanedioate in the cytoplasm. dapE, encoded by dapE.
- LL-2,6-Diaminoheptanedioate => 26dap_M in the cytoplasm. dapF, encoded by dapF.
- 26dap_M => CO2 + L-Lysine in the cytoplasm. lysA, encoded by lysA.
- H+ + NADPH + Ammonia + 2,3,4,5-Tetrahydrodipicolinate => NADP+ + 26dap_M in the cytoplasm. ddh, encoded by ddh.
- H+ + NADPH + L-Aspartate 4-semialdehyde => NADP+ + L-Homoserine in the cytoplasm. hom, encoded by hom.
- ATP C10H12N5O13P3 + L-Homoserine => ADP C10H12N5O10P2 + O-Phospho-L-homoserine in the cytoplasm. thrB, encoded by thrB.
- H2O + O-Phospho-L-homoserine => 3 H+ + Phosphate + L-Threonine in the cytoplasm. thrC, encoded by thrC.